Purine metabolism in Mycoplasma mycoides subsp. mycoides SC str. PG1
Subsystem of KBase model GCF_000011445.1, a genome-scale metabolic model of Mycoplasma mycoides subsp. mycoides SC str. PG1. It holds 37 reactions and 19 genes.
The model file names no subsystems; reactions are grouped by the subsystem or pathway that their identifiers have in BiGG, VMH, KEGG or MetaCyc, so a group may be only a fragment of its pathway.

reaction | equation | compartment | EC | gene rule | PMID
rxn01358_c0: inosine:phosphate alpha-D-ribosyltransferase | Phosphate + Inosine ⇌ HYXN + Ribose 1-phosphate | cytosol | 2.4.2.1, 2.4.2.15 | MSC_0835 | -
rxn00836_c0: IMP:diphosphate phospho-D-ribosyltransferase | PRPP + HYXN → PPi + H+ + IMP | cytosol | 2.4.2.8 | MSC_0256 and MSC_0848 | -
rxn00838_c0: IMP:L-aspartate ligase (GDP-forming) | GTP + L-Aspartate + IMP → Phosphate + GDP + 2 H+ + Adenylosuccinate | cytosol | 6.3.4.4 | MSC_0850 | -
rxn00800_c0: N6-(1,2-dicarboxyethyl)AMP AMP-lyase (fumarate-forming) | Adenylosuccinate ⇌ AMP + Fumarate | cytosol | 4.3.2.2 | MSC_0849 | -
rxn03136_c0: 1-(5'-Phosphoribosyl)-5-amino-4-(N-succinocarboxamide)-imidazole AMP-lyase | SAICAR ⇌ H+ + Fumarate + AICAR | cytosol | 4.3.2.2 | MSC_0849 | -
rxn01985_c0: Deoxyinosine:orthophosphate ribosyltransferase | Phosphate + Deoxyinosine ⇌ HYXN + deoxyribose-1-phosphate | cytosol | 2.4.2.1, 2.4.2.4 | MSC_0835 | -
rxn01859_c0: Deoxyadenosine:orthophosphate ribosyltransferase | Phosphate + Deoxyadenosine ⇌ Adenine + deoxyribose-1-phosphate | cytosol | 2.4.2.1 | MSC_0835 | -
rxn00139_c0: AMP:diphosphate phospho-D-ribosyltransferase | PRPP + Adenine → PPi + AMP + H+ | cytosol | 2.4.2.7, 2.4.2.8 | MSC_0474 | -
rxn01138_c0: Adenosine:phosphate alpha-D-ribosyltransferase | Phosphate + Adenosine ⇌ Adenine + Ribose 1-phosphate | cytosol | 2.4.2.1 | MSC_0835 | -
rxn01548_c0: guanosine:phosphate alpha-D-ribosyltransferase | Phosphate + Guanosine ⇌ Guanine + Ribose 1-phosphate | cytosol | 2.4.2.1, 2.4.2.15 | MSC_0835 | -
rxn00915_c0: GMP:diphosphate 5-phospho-alpha-D-ribosyltransferase | PRPP + Guanine → PPi + H+ + GMP | cytosol | 2.4.2.22, 2.4.2.7, 2.4.2.8 | MSC_0256 and MSC_0848 | -
rxn00837_c0: inosine-5'-phosphate:NADP+ oxidoreductase (aminating) | NADPH + 2 H+ + GMP → NADP + NH3 + IMP | cytosol | 1.6.6.8, 1.7.1.7 | MSC_0050 | -
rxn00239_c0: ATP:GMP phosphotransferase | ATP + H+ + GMP ⇌ ADP + GDP | cytosol | 2.7.4.8 | MSC_0218 | -
rxn01446_c0: Deoxyguanosine:orthophosphate ribosyltransferase | Phosphate + Deoxyguanosine ⇌ Guanine + deoxyribose-1-phosphate | cytosol | 2.4.2.1, 2.4.2.4 | MSC_0835 | -
rxn01649_c0: Xanthosine:orthophosphate ribosyltransferase | Phosphate + Xanthosine ⇌ XAN + Ribose 1-phosphate | cytosol | 2.4.2.-, 2.4.2.1 | MSC_0835 | -
rxn01544_c0: XMP:pyrophosphate phosphoribosyltransferase | PRPP + XAN → PPi + H+ + XMP | cytosol | 2.4.2.22, 2.4.2.8 | MSC_0256 and MSC_0848 | -
rxn00097_c0: ATP:AMP phosphotransferase | ATP + AMP + H+ ⇌ 2 ADP | cytosol | 2.7.4.3 | MSC_0725 | -
rxn04457_c0: rxn04457 | 5-Hydroxy-2-oxo-4-ureido-2,5-dihydro-1H-imidazole-5-carboxylate → CO2 + (R)-Allantoin | cytosol | - | - | -
rxn01444_c0: ATP:deoxyguanosine 5'-phosphotransferase | ATP + Deoxyguanosine ⇌ ADP + H+ + dGMP | cytosol | 2.7.1.113 | MSC_0444 and MSC_0388 | -
rxn01509_c0: ATP:(d)GMP phosphotransferase | ATP + H+ + dGMP ⇌ ADP + dGDP | cytosol | 2.7.4.12, 2.7.4.8 | MSC_0218 | -
rxn01353_c0: ATP:dGDP phosphotransferase | ATP + dGDP ⇌ ADP + dGTP | cytosol | 2.7.4.6 | MSC_0796 | -
rxn00237_c0: ATP:GDP phosphotransferase | ATP + GDP ⇌ ADP + GTP | cytosol | 2.7.4.6 | MSC_0796 | -
rxn00515_c0: ATP:IDP phosphotransferase | ATP + IDP ⇌ ADP + ITP | cytosol | 2.7.4.6 | MSC_0796 | -
rxn01508_c0: ATP:deoxyadenosine 5'-phosphotransferase | ATP + Deoxyadenosine ⇌ ADP + H+ + dAMP | cytosol | 2.7.1.76 | MSC_0444 and MSC_0388 | -
rxn01127_c0: ATP:dAMP phosphotransferase | ATP + H+ + dAMP ⇌ ADP + dADP | cytosol | 2.7.4.11, 2.7.4.3 | MSC_0725 | -
rxn00839_c0: ATP:dADP phosphotransferase | ATP + dADP ⇌ ADP + dATP | cytosol | 2.7.4.6 | MSC_0796 | -
rxn05231_c0: 2'-Deoxyadenosine 5'-diphosphate:oxidized-thioredoxin 2'-oxidoreductase | ADP + trdrd → H2O + dADP + trdox | cytosol | 1.17.4.1 | MSC_0855 and MSC_0853 and MSC_0854 | -
rxn00303_c0: ATP:GTP 3'-diphosphotransferase | ATP + GTP ⇌ AMP + 2 H+ + Guanosine 5'-triphosphate,3'-diphosphate | cytosol | 2.7.6.5 | MSC_0475 | -
rxn05233_c0: 2'-Deoxyguanosine 5'-diphosphate:oxidized-thioredoxin 2'-oxidoreductase | GDP + trdrd → H2O + dGDP + trdox | cytosol | 1.17.4.1 | MSC_0855 and MSC_0853 and MSC_0854 | -
rxn00114_c0: ATP:carbamate phosphotransferase | ATP + CO2 + NH3 ⇌ ADP + 2 H+ + Carbamoylphosphate | cytosol | 2.7.2.2 | MSC_0864 and MSC_0700 and MSC_0877 | -
rxn00327_c0: (S)-ureidoglycolate amidohydrolase (decarboxylating) | CO2 + 2 NH3 + Glyoxalate → H2O + 2 H+ + Ureidoglycolate | cytosol | 3.5.1.116, 3.5.3.19 | - | -
rxn01522_c0: xanthine:NAD+ oxidoreductase | NADH + H+ + Urate → H2O + NAD + XAN | cytosol | 1.1.1.204, 1.17.1.4 | - | -
rxn00774_c0: Ribose-5-phosphate:ammonia ligase (ADP-forming) | ATP + NH3 + ribose-5-phosphate → ADP + Phosphate + H+ + 5-Phosphoribosylamine | cytosol | 6.3.4.7 | - | -
rxn02895_c0: 5-Phospho-D-ribosylamine:glycine ligase (ADP-forming) | ATP + Glycine + 5-Phosphoribosylamine → ADP + Phosphate + H+ + GAR | cytosol | 6.3.4.13 | - | -
rxn03004_c0: 10-Formyltetrahydrofolate:5'-phosphoribosylglycinamide formyltransferase | 10-Formyltetrahydrofolate + GAR → H+ + Tetrahydrofolate + N-Formyl-GAR | cytosol | 2.1.2.2 | - | -
rxn03084_c0: 5'-Phosphoribosylformylglycinamide:L-glutamine amido-ligase (ADP-forming) | H2O + ATP + L-Glutamine + N-Formyl-GAR → ADP + Phosphate + L-Glutamate + H+ + 5'-Phosphoribosylformylglycinamidine | cytosol | 6.3.5.3 | - | -
rxn02937_c0: 2-(Formamido)-N1-(5-phosphoribosyl)acetamidine cyclo-ligase (ADP-forming) | ATP + 5'-Phosphoribosylformylglycinamidine → ADP + Phosphate + H+ + AIR | cytosol | 6.3.3.1 | - | -

Genes: MSC_0256, MSC_0848, MSC_0835, MSC_0849, MSC_0050, MSC_0725, MSC_0444, MSC_0388, MSC_0474, MSC_0796, MSC_0850, MSC_0218, MSC_0855, MSC_0853, MSC_0854, MSC_0475, MSC_0864, MSC_0700, MSC_0877